Pathway: Arginine biosynthesis - Brucella suis bv. 2 PT09172
KEGG pathway bsuv00220
Organism: Brucella suis bv. 2 PT09172 (Prokaryotes > Bacteria > Alphaproteobacteria > Brucella)
The steps and any description are KEGG's general ones. This genome's genes are matched to them by orthology.
Class: Metabolism > Amino acid metabolism

Ornithine biosynthesis, glutamate => ornithine (module M00028, complete in this genome)
1) L-Glutamate => N-Acetyl-L-glutamate. Acetyl-CoA + L-Glutamate <=> CoA + N-Acetyl-L-glutamate (R00259, EC 2.3.1.1). Catalysed by glutamate N-acetyltransferase / amino-acid N-acetyltransferase: argJ (BSPT2_I1742).
2) N-Acetyl-L-glutamate => N-Acetyl-L-glutamate 5-phosphate. ATP + N-Acetyl-L-glutamate <=> ADP + N-Acetyl-L-glutamate 5-phosphate (R02649, EC 2.7.2.8). Catalysed by acetylglutamate kinase: argB (BSPT2_II0980).
3) N-Acetyl-L-glutamate 5-phosphate => N-Acetyl-L-glutamate 5-semialdehyde. N-Acetyl-L-glutamate 5-semialdehyde + Orthophosphate + NADP+ <=> N-Acetyl-L-glutamate 5-phosphate + NADPH + H+ (R03443, EC 1.2.1.38). Catalysed by N-acetyl-gamma-glutamyl-phosphate reductase: argC (BSPT2_I0916).
4) N-Acetyl-L-glutamate 5-semialdehyde => N-Acetylornithine. N-Acetylornithine + 2-Oxoglutarate <=> N-Acetyl-L-glutamate 5-semialdehyde + L-Glutamate (R02283, EC 2.6.1.11). Catalysed by acetylornithine/N-succinyldiaminopimelate aminotransferase: argD (BSPT2_I0320).
5) N-Acetylornithine <=> L-Ornithine. N-Acetylornithine + L-Glutamate <=> L-Ornithine + N-Acetyl-L-glutamate (R02282, EC 2.3.1.35). Catalysed by glutamate N-acetyltransferase / amino-acid N-acetyltransferase: argJ.

Arginine biosynthesis, ornithine => arginine (module M00844, complete in this genome)
1) Carbamoyl phosphate + L-Ornithine => L-Citrulline. Carbamoyl phosphate + L-Ornithine <=> Orthophosphate + L-Citrulline (R01398, EC 2.1.3.3). Catalysed by ornithine carbamoyltransferase: argF (BSPT2_I0321).
2) L-Citrulline + L-Aspartate => N-(L-Arginino)succinate. ATP + L-Citrulline + L-Aspartate <=> AMP + Diphosphate + N-(L-Arginino)succinate (R01954, EC 6.3.4.5). Catalysed by argininosuccinate synthase: BSPT2_I0070.
3) N-(L-Arginino)succinate => L-Arginine + Fumarate. N-(L-Arginino)succinate <=> Fumarate + L-Arginine (R01086, EC 4.3.2.1). Catalysed by argininosuccinate lyase: argH (BSPT2_I1782).

Ornithine-ammonia cycle (module M00978, partly present)
1) Ammonia => L-Glutamine. ATP + L-Glutamate + Ammonia <=> ADP + Orthophosphate + L-Glutamine (R00253, EC 6.3.1.2). Catalysed by glutamine synthetase: glnA (BSPT2_I0697), BSPT2_II0673, BSPT2_II0706.
2) L-Glutamine => Carbamoyl phosphate. 2 ATP + L-Glutamine + HCO3- + H2O <=> 2 ADP + Orthophosphate + L-Glutamate + Carbamoyl phosphate (R00575, EC 6.3.5.5). Catalysed by carbamoyl-phosphate synthase large subunit: carB (BSPT2_I1504); carbamoyl-phosphate synthase small subunit: carA (BSPT2_I1499).
3) Carbamoyl phosphate => L-Citrulline. Reaction R01398 (argF), as in step 1 of module M00844.
4) L-Citrulline => N-(L-Arginino)succinate. Reaction R01954 (BSPT2_I0070), as in step 2 of module M00844.
5) N-(L-Arginino)succinate => L-Arginine. Reaction R01086 (argH), as in step 3 of module M00844.
6) L-Arginine => CO2 + Ammonia. Reaction R13308. No gene is listed for this step.

Further reactions
- L-Arginine => L-Ornithine + Urea. L-Arginine + H2O <=> L-Ornithine + Urea (R00551, EC 3.5.3.1). Catalysed by arginase: BSPT2_II0843.
- L-Glutamate <=> Ammonia. L-Glutamate + NAD+ + H2O <=> 2-Oxoglutarate + Ammonia + NADH + H+ (R00243, EC 1.4.1.2). Catalysed by glutamate dehydrogenase: BSPT2_II1253.
- L-Glutamate <=> Ammonia. L-Glutamate + NADP+ + H2O <=> 2-Oxoglutarate + Ammonia + NADPH + H+ (R00248, EC 1.4.1.4). Catalysed by glutamate dehydrogenase (NADP+): gdhA (BSPT2_I0226).
- L-Glutamine => Ammonia. L-Glutamine + H2O <=> L-Glutamate + Ammonia (R00256, EC 3.5.1.2, 6.3.5.5). Catalysed by glutaminase: BSPT2_II0301; carbamoyl-phosphate synthase large subunit: carB; carbamoyl-phosphate synthase small subunit: carA; phosphoribosylformylglycinamidine synthase subunit PurQ / glutaminase: purQ (BSPT2_I0866).
- Urea => Ammonia + HCO3-. Urea + 2 H2O <=> HCO3- + 2 Ammonia (R13420, EC 3.5.1.5). Catalysed by urease subunit alpha: ureC (BSPT2_I0290), ureC (BSPT2_I1374); urease subunit beta: BSPT2_I0289, BSPT2_I1373; urease subunit gamma: ureA (BSPT2_I0287), BSPT2_I1372.
- 2-Oxoglutarate => L-Glutamate. L-Aspartate + 2-Oxoglutarate <=> Oxaloacetate + L-Glutamate (R00355, EC 2.6.1.1). Catalysed by aspartate aminotransferase: BSPT2_I1511.

Modules complete in this genome
- Ornithine biosynthesis, glutamate => ornithine (M00028)
- Arginine biosynthesis, ornithine => arginine (M00844)
